Metabolic pathways - Bacteroides helcogenes (part 6 of 6)
KEGG pathway bhl01100
Organism: Bacteroides helcogenes (Prokaryotes > Bacteria > Bacteroidota > Bacteroides)
Projected from a reference pathway through KEGG orthologs, so not all of it need apply to this organism.

## Further reactions
Tetrahydrobiopterin <=> 7,8-Dihydrobiopterin. Tetrahydrobiopterin + NADP+ <=> 7,8-Dihydrobiopterin + NADPH + H+ (R11765, EC 1.5.1.3). Catalysed by dihydrofolate reductase: Bache_3298.
Naringenin <=> Naringenin 7-O-beta-D-glucoside. Naringenin 7-O-beta-D-glucoside + H2O <=> Naringenin + beta-D-Glucose (R13081, EC 3.2.1.21). Catalysed by beta-glucosidase: Bache_0238, Bache_0447, Bache_0522, Bache_0609, Bache_1480, Bache_1668, Bache_R0042.
N-Acetylneuraminate <=> N-Acetyl-D-mannosamine. N-Acetylneuraminate <=> N-Acetyl-D-mannosamine + Pyruvate (R01811, EC 4.1.3.3). Catalysed by N-acetylneuraminate lyase: Bache_2789.
(S)-4-Hydroxymandelonitrile <=> Dhurrin. Dhurrin + H2O <=> (S)-4-Hydroxymandelonitrile + beta-D-Glucose (R10035, EC 3.2.1.21). Catalysed by beta-glucosidase: Bache_0238, Bache_0447, Bache_0522, Bache_0609, Bache_1480, Bache_1668, Bache_R0042.
N-Acylsphingosine <=> Glucosylceramide. Glucosylceramide + H2O <=> D-Glucose + N-Acylsphingosine (R01498, EC 3.2.1.45). Catalysed by glucosylceramidase: Bache_0611.
Galactosylceramide <=> GM4. Galactosylceramide + N-Acetylneuraminate <=> GM4 + H2O (R04018, EC 3.2.1.18). Catalysed by sialidase-1: Bache_2784.
Galactosylceramide <=> Sulfatide. Sulfatide + H2O <=> Galactosylceramide + Sulfate (R04856, EC 3.1.6.8). Catalysed by arylsulfatase A: Bache_0037.
(GalNAc)2 (GlcA)1 (S)2 <=> DWA-2. G12336 + H2O <=> DWA-2 + N-Acetylgalactosamine 4-sulfate (R07825, EC 3.2.1.35). Catalysed by hyaluronoglucosaminidase: Bache_1389, Bache_2906.
Propanoate <=> Propanoyl-CoA. ATP + Propanoate + CoA <=> AMP + Diphosphate + Propanoyl-CoA (R00925, EC 6.2.1.1). Catalysed by acetyl-CoA synthetase: Bache_0299.
Propanoate <=> Propanoyl phosphate. ATP + Propanoate <=> ADP + Propanoyl phosphate (R01353, EC 2.7.2.1). Catalysed by acetate kinase: Bache_0353.
D-Tagatose 6-phosphate <=> D-Tagatose 1,6-bisphosphate. D-Tagatose 6-phosphate + ATP <=> D-Tagatose 1,6-bisphosphate + ADP (R03236, EC 2.7.1.11). Catalysed by 6-phosphofructokinase 1: Bache_3312; ATP-dependent phosphofructokinase / diphosphate-dependent phosphofructokinase: Bache_0556.
D-Tagatose 6-phosphate <=> D-Tagatose 1,6-bisphosphate. CTP + D-Tagatose 6-phosphate <=> CDP + D-Tagatose 1,6-bisphosphate (R03237, EC 2.7.1.11). Catalysed by 6-phosphofructokinase 1: Bache_3312.
D-Tagatose 6-phosphate <=> D-Tagatose 1,6-bisphosphate. UTP + D-Tagatose 6-phosphate <=> UDP + D-Tagatose 1,6-bisphosphate (R03238, EC 2.7.1.11). Catalysed by 6-phosphofructokinase 1: Bache_3312.
D-Tagatose 6-phosphate <=> D-Tagatose 1,6-bisphosphate. ITP + D-Tagatose 6-phosphate <=> IDP + D-Tagatose 1,6-bisphosphate (R03239, EC 2.7.1.11). Catalysed by 6-phosphofructokinase 1: Bache_3312.
myo-Inositol 4-phosphate <=> myo-Inositol. myo-Inositol 4-phosphate + H2O <=> myo-Inositol + Orthophosphate (R01186, EC 3.1.3.25). Catalysed by myo-inositol-1(or 4)-monophosphatase: Bache_0941.
Agmatine <=> N-Carbamoylputrescine. Agmatine + H2O <=> N-Carbamoylputrescine + Ammonia (R01416, EC 3.5.3.12). Catalysed by agmatine deiminase: Bache_2314.
N-Carbamoylputrescine <=> Putrescine. N-Carbamoylputrescine + H2O <=> Putrescine + CO2 + Ammonia (R01152, EC 3.5.1.53). Catalysed by N-carbamoylputrescine amidase: Bache_2315.
Putrescine <=> N-Acetylputrescine. Acetyl-CoA + Putrescine <=> CoA + N-Acetylputrescine (R01154, EC 2.3.1.57). Catalysed by diamine N-acetyltransferase: Bache_2540.
Carboxyspermidine <=> Spermidine. Carboxyspermidine <=> Spermidine + CO2 (R09081, EC 4.1.1.96). Catalysed by carboxynorspermidine decarboxylase: Bache_2545.
Agmatine <=> N1-[(S)-3-amino-3-carboxypropyl]agmatine. N1-[(S)-3-amino-3-carboxypropyl]agmatine + NADP+ + H2O <=> Agmatine + L-Aspartate 4-semialdehyde + NADPH + H+ (R13291, EC 1.5.1.55). Catalysed by carboxyaminopropylagmatine dehydrogenase: Bache_1714.
3'-Phosphoadenylyl sulfate <=> Adenylyl sulfate. 3'-Phosphoadenylyl sulfate + H2O <=> Adenylyl sulfate + Orthophosphate (R00508, EC 3.1.3.7). Catalysed by 3'(2'), 5'-bisphosphate nucleotidase: Bache_2855; bifunctional oligoribonuclease and PAP phosphatase NrnA: Bache_0043.
Galactitol <=> Galactitol 1-phosphate. Galactitol + Protein N(pi)-phospho-L-histidine <=> Galactitol 1-phosphate + Protein histidine (R05570, EC 2.7.1.200). Catalysed by galactitol PTS system EIIC component: Bache_1329.
Lactose <=> alpha-D-Glucose + D-Galactose. Lactose + H2O <=> alpha-D-Glucose + D-Galactose (R01678, EC 3.2.1.23). Catalysed by beta-galactosidase: Bache_0026, Bache_0093, Bache_0237, Bache_0469, Bache_0502, Bache_0601, Bache_0603, Bache_0786, Bache_2795.
Raffinose <=> Sucrose. Raffinose + H2O <=> D-Galactose + Sucrose (R01103, EC 3.2.1.22). Catalysed by alpha-galactosidase: Bache_2698.
Melibiose <=> D-Glucose. Melibiose + H2O <=> D-Galactose + D-Glucose (R01101, EC 3.2.1.22). Catalysed by alpha-galactosidase: Bache_2698.
D-Gal alpha 1->6D-Gal alpha 1->6D-Glucose <=> D-Galactose. D-Gal alpha 1->6D-Gal alpha 1->6D-Glucose + H2O <=> D-Galactose + Melibiose (R05549, EC 3.2.1.22). Catalysed by alpha-galactosidase: Bache_2698.
Raffinose <=> Stachyose. Stachyose + H2O <=> Raffinose + D-Galactose (R03634, EC 3.2.1.22). Catalysed by alpha-galactosidase: Bache_2698.
sn-Glycerol 3-phosphate <=> Glycerone phosphate. sn-Glycerol 3-phosphate + NAD+ <=> Glycerone phosphate + NADH + H+ (R00842, EC 1.1.1.94). Catalysed by glycerol-3-phosphate dehydrogenase (NAD(P)+): Bache_3339.
sn-Glycerol 3-phosphate <=> Glycerone phosphate. sn-Glycerol 3-phosphate + NADP+ <=> Glycerone phosphate + NADPH + H+ (R00844, EC 1.1.1.94). Catalysed by glycerol-3-phosphate dehydrogenase (NAD(P)+): Bache_3339.
1,2-Diacyl-sn-glycerol <=> Phosphatidate. ATP + 1,2-Diacyl-sn-glycerol <=> ADP + Phosphatidate (R02240, EC 2.7.1.107). Catalysed by diacylglycerol kinase (ATP): Bache_2187.
N-Acetyl-D-glucosamine 6-phosphate <=> D-Glucosamine 6-phosphate. N-Acetyl-D-glucosamine 6-phosphate + H2O <=> D-Glucosamine 6-phosphate + Acetate (R02059, EC 3.5.1.25). Catalysed by N-acetylglucosamine-6-phosphate deacetylase: Bache_2703, Bache_2900.
N-Acetyl-D-glucosamine 6-phosphate <=> N-Acetylmuramic acid 6-phosphate. (R)-Lactate + N-Acetyl-D-glucosamine 6-phosphate <=> N-Acetylmuramic acid 6-phosphate + H2O (R08555, EC 4.2.1.126). Catalysed by N-acetylmuramic acid 6-phosphate etherase: Bache_0402.
Ethylene glycol <=> Glycolaldehyde. Ethylene glycol + NAD+ <=> Glycolaldehyde + NADH + H+ (R01781, EC 1.1.1.77). Catalysed by lactaldehyde reductase: Bache_2994.
Lactosylceramide <=> Globotriaosylceramide. H2O + Globotriaosylceramide <=> D-Galactose + Lactosylceramide (R05961, EC 3.2.1.22). Catalysed by alpha-galactosidase: Bache_2698.
Globotriaosylceramide <=> Globoside. H2O + Globoside <=> N-Acetyl-D-galactosamine + Globotriaosylceramide (R05963, EC 3.2.1.52). Catalysed by hexosaminidase: Bache_0057, Bache_0092, Bache_0470, Bache_1358, Bache_2193, Bache_2793, Bache_2794.
GM3 <=> GM2. GM2 + H2O <=> GM3 + N-Acetyl-D-galactosamine (R06004, EC 3.2.1.52). Catalysed by hexosaminidase: Bache_0057, Bache_0092, Bache_0470, Bache_1358, Bache_2193, Bache_2793, Bache_2794.
5-Dehydro-4-deoxy-D-glucuronate <=> (4S)-4,6-Dihydroxy-2,5-dioxohexanoate (R04383, EC 5.3.1.17). Catalysed by 4-deoxy-L-threo-5-hexosulose-uronate ketol-isomerase: Bache_1328.
4-Deoxy-L-threo-hex-4-enopyranuronate <=> 5-Dehydro-4-deoxy-D-glucuronate (R13196, EC 4.2.99.25). Catalysed by unsaturated pyranuronate lyase: Bache_1612.
Phosphatidylglycerophosphate <=> Phosphatidylglycerol. Phosphatidylglycerophosphate + H2O <=> Phosphatidylglycerol + Orthophosphate (R02029, EC 3.1.3.27). Catalysed by phosphatidylglycerophosphatase A: Bache_2979.
Cardiolipin <=> Phosphatidylglycerol. 2 Phosphatidylglycerol <=> Cardiolipin + Glycerol (R07390, EC 2.7.8.-). Catalysed by cardiolipin synthase A/B: Bache_1237, Bache_3296.
D-Glucose 6-phosphate <=> D-Glucose. ATP + D-Glucose <=> ADP + D-Glucose 6-phosphate (R00299, EC 2.7.1.2). Catalysed by glucokinase: Bache_0065, Bache_0254, Bache_1619.
D-Glucose 6-phosphate <=> D-Fructose 6-phosphate (R00771, EC 5.3.1.9). Catalysed by glucose-6-phosphate isomerase: Bache_3340.
D-Glucose 6-phosphate <=> 1D-myo-Inositol 3-phosphate (R07324, EC 5.5.1.4). Catalysed by myo-inositol-1-phosphate synthase: Bache_2980.
Lactosylceramide <=> Glucosylceramide. Lactosylceramide + H2O <=> Glucosylceramide + D-Galactose (R03355, EC 3.2.1.23). Catalysed by beta-galactosidase: Bache_0026, Bache_0093, Bache_0237, Bache_0469, Bache_0502, Bache_0601, Bache_0603, Bache_0786, Bache_2795.
Lactosylceramide sulfate <=> Gangliotriaosylceramide-II3 sulfate. Gangliotriaosylceramide-II3 sulfate + H2O <=> Lactosylceramide sulfate + N-Acetyl-D-galactosamine (R12963, EC 3.2.1.52). Catalysed by hexosaminidase: Bache_0057, Bache_0092, Bache_0470, Bache_1358, Bache_2193, Bache_2793, Bache_2794.
Lactosylceramide <=> Lactosylceramide sulfate. Lactosylceramide sulfate + H2O <=> Lactosylceramide + Sulfate (R12961, EC 3.1.6.8). Catalysed by arylsulfatase A: Bache_0037.
Cys-Gly <=> Glycine + L-Cysteine. Cys-Gly + H2O <=> L-Cysteine + Glycine (R00899, EC 3.4.13.-). Catalysed by dipeptidase D: Bache_1264, Bache_3035.
R-S-Cysteinylglycine <=> S-Substituted L-cysteine. R-S-Cysteinylglycine + H2O <=> S-Substituted L-cysteine + Glycine (R04951, EC 3.4.13.-). Catalysed by dipeptidase D: Bache_1264, Bache_3035.
L-Fucose <=> L-Fuculose (R03163, EC 5.3.1.25, 5.3.1.3). Catalysed by L-fucose/D-arabinose isomerase: Bache_2995.
4-Hydroxy-2-oxoglutarate <=> Glyoxylate. 4-Hydroxy-2-oxoglutarate <=> Pyruvate + Glyoxylate (R00470, EC 4.1.3.42). Catalysed by 2-dehydro-3-deoxyphosphogluconate aldolase / (4S)-4-hydroxy-2-oxoglutarate aldolase: Bache_2036.
L-Asparagine <=> L-Aspartate. ATP + L-Aspartate + Ammonia <=> AMP + Diphosphate + L-Asparagine (R00483, EC 6.3.1.1). Catalysed by aspartate--ammonia ligase: Bache_3342.
L-Asparagine <=> L-Aspartate. L-Asparagine + H2O <=> L-Aspartate + Ammonia (R00485, EC 3.5.1.1). Catalysed by L-asparaginase: Bache_1163, Bache_2056.
L-Asparagine <=> L-Aspartate. ATP + L-Aspartate + L-Glutamine + H2O <=> AMP + Diphosphate + L-Asparagine + L-Glutamate (R00578, EC 6.3.5.4). Catalysed by asparagine synthase (glutamine-hydrolysing): Bache_2096.
ITP <=> IMP. ITP + H2O <=> IMP + Diphosphate (R00720, EC 3.6.1.66). Catalysed by XTP/dITP diphosphohydrolase: Bache_0701.
Dolichyl phosphate D-mannose <=> GDP-mannose + Dolichyl phosphate. GDP-mannose + Dolichyl phosphate <=> GDP + Dolichyl phosphate D-mannose (R01009, EC 2.4.1.83). Catalysed by dolichol-phosphate mannosyltransferase: Bache_2916.
O-Acetyl-L-homoserine <=> L-Homocysteine. O-Acetyl-L-homoserine + Hydrogen sulfide <=> L-Homocysteine + Acetate (R01287, EC 2.5.1.49). Catalysed by O-acetylhomoserine (thiol)-lyase: Bache_3027, Bache_3197, Bache_3318.
2-Oxosuccinamate <=> Oxaloacetate. 2-Oxosuccinamate + H2O <=> Oxaloacetate + Ammonia (R00348, EC 3.5.1.3). Catalysed by omega-amidase: Bache_2895.
Acyl-[acyl-carrier protein] <=> trans-2,3-Dehydroacyl-[acyl-carrier protein]. Acyl-[acyl-carrier protein] + NADP+ <=> trans-2,3-Dehydroacyl-[acyl-carrier protein] + NADPH + H+ (R01404, EC 1.3.1.10). Catalysed by enoyl-[acyl-carrier protein] reductase I: Bache_1332.
1,4-beta-D-Xylan <=> D-Xylose. D-Xylose + 1,4-beta-D-Xylan <=> 1,4-beta-D-Xylan + H2O (R01433, EC 3.2.1.37). Catalysed by xylan 1,4-beta-xylosidase: Bache_1005.
D-Xylose <=> D-Xylulose (R01432, EC 5.3.1.5). Catalysed by xylose isomerase: Bache_2355.
Cob(I)alamin <=> Cobamide coenzyme. ATP + Cob(I)alamin <=> Triphosphate + Cobamide coenzyme (R01492, EC 2.5.1.17). Catalysed by cob(I)alamin adenosyltransferase: Bache_1017, Bache_2250.
Deoxycytidine <=> dCMP. dCMP + H2O <=> Deoxycytidine + Orthophosphate (R01664, EC 3.1.3.5). Catalysed by 5'-nucleotidase: Bache_0246; 5'/3'-nucleotidase: 5'-nucleotidase.
Butanoylphosphate <=> Butanoic acid. ATP + Butanoic acid <=> ADP + Butanoylphosphate (R01688, EC 2.7.2.7). Catalysed by butyrate kinase: Bache_0982.
(R)-S-Lactoylglutathione <=> (R)-Lactate. (R)-S-Lactoylglutathione + H2O <=> Glutathione + (R)-Lactate (R01736, EC 3.1.2.6). Catalysed by hydroxyacylglutathione hydrolase: Bache_2609.
O-Acetyl-L-homoserine <=> L-Homoserine. Acetyl-CoA + L-Homoserine <=> CoA + O-Acetyl-L-homoserine (R01776, EC 2.3.1.31). Catalysed by homoserine O-succinyltransferase/O-acetyltransferase: Bache_1156.
O-Acetyl-L-homoserine <=> L-Homocysteine. O-Acetyl-L-homoserine + Thiosulfate + Thioredoxin + H+ <=> L-Homocysteine + Sulfite + Thioredoxin disulfide + Acetate (R02026). Catalysed by O-acetylhomoserine (thiol)-lyase: Bache_3027, Bache_3197, Bache_3318.
Propane-1,2-diol <=> (S)-Lactaldehyde. Propane-1,2-diol + NAD+ <=> (S)-Lactaldehyde + NADH + H+ (R02257, EC 1.1.1.77). Catalysed by lactaldehyde reductase: Bache_2994.
Nicotinamide-beta-riboside <=> Nicotinamide. Nicotinamide-beta-riboside + Orthophosphate <=> Nicotinamide + alpha-D-Ribose 1-phosphate (R02294, EC 2.4.2.1). Catalysed by purine-nucleoside phosphorylase: Bache_3176.
Nicotinamide-beta-riboside <=> Nicotinamide D-ribonucleotide. Nicotinamide D-ribonucleotide + H2O <=> Nicotinamide-beta-riboside + Orthophosphate (R02323, EC 3.1.3.5). Catalysed by 5'-nucleotidase: Bache_0246; 5'/3'-nucleotidase: 5'-nucleotidase.
Nicotinamide D-ribonucleotide <=> NAD+. NAD+ + H2O <=> AMP + Nicotinamide D-ribonucleotide (R00103, EC 3.6.1.22). Catalysed by NAD+ diphosphatase: Bache_1996.
Nicotinamide D-ribonucleotide <=> NAD+. ATP + Nicotinamide D-ribonucleotide <=> Diphosphate + NAD+ (R00137, EC 2.7.7.18). Catalysed by nicotinate-nucleotide adenylyltransferase: Bache_3211.
Nicotinamide D-ribonucleotide <=> Nicotinate D-ribonucleotide. Nicotinamide D-ribonucleotide + H2O <=> Nicotinate D-ribonucleotide + Ammonia (R02322, EC 3.5.1.42). Catalysed by nicotinamide-nucleotide amidase: Bache_2272.
L-Rhamnulose <=> L-Rhamnulose 1-phosphate. ATP + L-Rhamnulose <=> ADP + L-Rhamnulose 1-phosphate (R03014, EC 2.7.1.5). Catalysed by rhamnulokinase: Bache_2992.
Deoxycytidine <=> Deoxyuridine. Deoxycytidine + H2O <=> Deoxyuridine + Ammonia (R02485, EC 3.5.4.5). Catalysed by cytidine deaminase: Bache_2008.
Deoxyuridine <=> dUMP. ATP + Deoxyuridine <=> ADP + dUMP (R02099, EC 2.7.1.21). Catalysed by thymidine kinase: Bache_1176.
Deoxyuridine <=> dUMP. dUMP + H2O <=> Deoxyuridine + Orthophosphate (R02102, EC 3.1.3.5). Catalysed by 5'-nucleotidase: Bache_0246; 5'/3'-nucleotidase: 5'-nucleotidase.
Deoxyuridine <=> Uracil. Deoxyuridine + Orthophosphate <=> Uracil + 2-Deoxy-D-ribose 1-phosphate (R02484, EC 2.4.2.3, 2.4.2.1). Catalysed by uridine phosphorylase: Bache_1651; purine-nucleoside phosphorylase: Bache_3176.
(R)-S-Lactoylglutathione <=> Methylglyoxal. (R)-S-Lactoylglutathione <=> Glutathione + Methylglyoxal (R02530, EC 4.4.1.5). Catalysed by lactoylglutathione lyase: Bache_0682, Bache_1832.
beta-D-Fructose 6-phosphate <=> alpha-D-Glucose 6-phosphate. alpha-D-Glucose 6-phosphate <=> beta-D-Fructose 6-phosphate (R02740, EC 5.3.1.9). Catalysed by glucose-6-phosphate isomerase: Bache_3340.
2-Deoxy-D-ribose 5-phosphate <=> D-Glyceraldehyde 3-phosphate. 2-Deoxy-D-ribose 5-phosphate <=> D-Glyceraldehyde 3-phosphate + Acetaldehyde (R01066, EC 4.1.2.4). Catalysed by deoxyribose-phosphate aldolase: Bache_0661.
3-Oxoacyl-[acyl-carrier protein] <=> (3R)-3-Hydroxyacyl-[acyl-carrier protein]. (3R)-3-Hydroxyacyl-[acyl-carrier protein] + NADP+ <=> 3-Oxoacyl-[acyl-carrier protein] + NADPH + H+ (R02767, EC 1.1.1.100). Catalysed by 3-oxoacyl-[acyl-carrier protein] reductase: Bache_1116, Bache_2967.
(3R)-3-Hydroxyacyl-[acyl-carrier protein] <=> trans-2,3-Dehydroacyl-[acyl-carrier protein]. (3R)-3-Hydroxyacyl-[acyl-carrier protein] <=> trans-2,3-Dehydroacyl-[acyl-carrier protein] + H2O (R10208, EC 4.2.1.59). Catalysed by UDP-3-O-[3-hydroxymyristoyl] N-acetylglucosamine deacetylase / 3-hydroxyacyl-[acyl-carrier-protein] dehydratase: Bache_1385.
UDP-N-acetylmuramoyl-L-alanine <=> UDP-N-acetylmuramoyl-L-alanyl-D-glutamate. ATP + UDP-N-acetylmuramoyl-L-alanine + D-Glutamate <=> ADP + Orthophosphate + UDP-N-acetylmuramoyl-L-alanyl-D-glutamate (R02783, EC 6.3.2.9). Catalysed by UDP-N-acetylmuramoylalanine--D-glutamate ligase: Bache_0481.
UDP-N-acetylmuramoyl-L-alanyl-gamma-D-glutamyl-L-lysine <=> UDPMurNAc(oyl-L-Ala-D-gamma-Glu-L-Lys-D-Ala-D-Ala). ATP + UDP-N-acetylmuramoyl-L-alanyl-gamma-D-glutamyl-L-lysine + D-Alanyl-D-alanine <=> ADP + Orthophosphate + UDPMurNAc(oyl-L-Ala-D-gamma-Glu-L-Lys-D-Ala-D-Ala) (R04573, EC 6.3.2.10). Catalysed by Alr-MurF fusion protein: Bache_1322; UDP-N-acetylmuramoyl-tripeptide--D-alanyl-D-alanine ligase: Bache_0369.
UDPMurNAc(oyl-L-Ala-D-gamma-Glu-L-Lys-D-Ala-D-Ala) <=> MurAc(oyl-L-Ala-D-gamma-Glu-L-Lys-D-Ala-D-Ala)-diphospho-undecaprenol. UDPMurNAc(oyl-L-Ala-D-gamma-Glu-L-Lys-D-Ala-D-Ala) + di-trans,poly-cis-Undecaprenyl phosphate <=> UMP + MurAc(oyl-L-Ala-D-gamma-Glu-L-Lys-D-Ala-D-Ala)-diphospho-undecaprenol (R05629, EC 2.7.8.13). Catalysed by phospho-N-acetylmuramoyl-pentapeptide-transferase: Bache_0480.
MurAc(oyl-L-Ala-D-gamma-Glu-L-Lys-D-Ala-D-Ala)-diphospho-undecaprenol <=> Undecaprenyl-diphospho-N-acetylmuramoyl-(N-acetylglucosamine)-L-alanyl-gamma-D-glutamyl-L-lysyl-D-alanyl-D-alanine. MurAc(oyl-L-Ala-D-gamma-Glu-L-Lys-D-Ala-D-Ala)-diphospho-undecaprenol + UDP-N-acetyl-alpha-D-glucosamine <=> Undecaprenyl-diphospho-N-acetylmuramoyl-(N-acetylglucosamine)-L-alanyl-gamma-D-glutamyl-L-lysyl-D-alanyl-D-alanine + UDP (R05662, EC 2.4.1.227). Catalysed by UDP-N-acetylglucosamine--N-acetylmuramyl-(pentapeptide) pyrophosphoryl-undecaprenol N-acetylglucosamine transferase: Bache_0483.
XTP <=> Xanthosine 5'-phosphate. XTP + H2O <=> Xanthosine 5'-phosphate + Diphosphate (R02720, EC 3.6.1.66). Catalysed by XTP/dITP diphosphohydrolase: Bache_0701.
Pantetheine <=> Pantetheine 4'-phosphate. ATP + Pantetheine <=> ADP + Pantetheine 4'-phosphate (R02971, EC 2.7.1.33). Catalysed by type III pantothenate kinase: Bache_1532; type II pantothenate kinase: Bache_1516.
UDP-N-acetylmuramoyl-L-alanine <=> UDP-N-acetylmuramate. ATP + UDP-N-acetylmuramate + L-Alanine <=> ADP + Orthophosphate + UDP-N-acetylmuramoyl-L-alanine (R03193, EC 6.3.2.8). Catalysed by UDP-N-acetylmuramate--alanine ligase: Bache_0484.
2-Carboxy-2,5-dihydro-5-oxofuran-2-acetate <=> 2-Oxo-2,3-dihydrofuran-5-acetate. 2-Carboxy-2,5-dihydro-5-oxofuran-2-acetate <=> 2-Oxo-2,3-dihydrofuran-5-acetate + CO2 (R03470, EC 4.1.1.44). Catalysed by 4-carboxymuconolactone decarboxylase: Bache_0910.
2',3'-Cyclic AMP <=> 3'-AMP. 2',3'-Cyclic AMP + H2O <=> 3'-AMP (R03537, EC 3.1.4.16). Catalysed by 2',3'-cyclic-nucleotide 2'-phosphodiesterase / 3'-nucleotidase: Bache_2762.
3'-AMP <=> Adenosine. 3'-AMP + H2O <=> Adenosine + Orthophosphate (R01562, EC 3.1.3.6). Catalysed by 2',3'-cyclic-nucleotide 2'-phosphodiesterase / 3'-nucleotidase: Bache_2762; 5'/3'-nucleotidase: 5'-nucleotidase.
2',3'-Cyclic UMP <=> 3'-UMP. 2',3'-Cyclic UMP + H2O <=> 3'-UMP (R03538, EC 3.1.4.16). Catalysed by 2',3'-cyclic-nucleotide 2'-phosphodiesterase / 3'-nucleotidase: Bache_2762.
3'-UMP <=> Uridine. 3'-UMP + H2O <=> Uridine + Orthophosphate (R01877, EC 3.1.3.6). Catalysed by 2',3'-cyclic-nucleotide 2'-phosphodiesterase / 3'-nucleotidase: Bache_2762; 5'/3'-nucleotidase: 5'-nucleotidase.
Carbamate <=> Carbamoyl phosphate. ATP + Carbamate <=> ADP + Carbamoyl phosphate (R01395, EC 6.3.5.5). Catalysed by carbamoyl-phosphate synthase large subunit: Bache_0155, Bache_2102; carbamoyl-phosphate synthase small subunit: Bache_2101.
D-Allose 6-phosphate <=> D-Allulose 6-phosphate (R09030, EC 5.3.1.6). Catalysed by ribose 5-phosphate isomerase B: Bache_1021, Bache_2867.
L-Selenocysteine <=> L-Alanine + Hydrogen selenide. L-Selenocysteine + Reduced acceptor <=> Hydrogen selenide + L-Alanine + Acceptor (R03599, EC 4.4.1.16). Catalysed by cysteine desulfurase / selenocysteine lyase: cysteine desulfurase (Bache_0512).
Glutaminyl-tRNA <=> L-Glutamine. ATP + L-Glutamine + tRNA(Gln) <=> AMP + Diphosphate + Glutaminyl-tRNA (R03652, EC 6.1.1.18). Catalysed by glutaminyl-tRNA synthetase: Bache_1905.
2',3'-Cyclic CMP <=> 3'-CMP. 2',3'-Cyclic CMP + H2O <=> 3'-CMP (R03929, EC 3.1.4.16). Catalysed by 2',3'-cyclic-nucleotide 2'-phosphodiesterase / 3'-nucleotidase: Bache_2762.
3'-CMP <=> Cytidine. 3'-CMP + H2O <=> Cytidine + Orthophosphate (R02370, EC 3.1.3.6). Catalysed by 2',3'-cyclic-nucleotide 2'-phosphodiesterase / 3'-nucleotidase: Bache_2762; 5'/3'-nucleotidase: 5'-nucleotidase.
Globoside <=> alpha-D-Galactosyl-(1->4)-beta-D-galactosyl-(1->4)-beta-D-glucosyl-(1<->1)-ceramide. alpha-D-Galactosyl-(1->4)-beta-D-galactosyl-(1->4)-beta-D-glucosyl-(1<->1)-ceramide + N-Acetyl-D-galactosamine <=> Globoside + H2O (R04184, EC 3.2.1.52). Catalysed by hexosaminidase: Bache_0057, Bache_0092, Bache_0470, Bache_1358, Bache_2193, Bache_2793, Bache_2794.
alpha-D-Galactosyl-(1->4)-beta-D-galactosyl-(1->4)-beta-D-glucosyl-(1<->1)-ceramide <=> Lactosylceramide. alpha-D-Galactosyl-(1->4)-beta-D-galactosyl-(1->4)-beta-D-glucosyl-(1<->1)-ceramide + H2O <=> D-Galactose + Lactosylceramide (R03618, EC 3.2.1.22). Catalysed by alpha-galactosidase: Bache_2698.
N-Acetyl-D-galactosaminyl-(N-acetylneuraminyl)-D-galactosyl-D-glucosylceramide <=> GM3. N-Acetyl-D-galactosaminyl-(N-acetylneuraminyl)-D-galactosyl-D-glucosylceramide + H2O <=> GM3 + N-Acetyl-D-galactosamine (R04586, EC 3.2.1.52). Catalysed by hexosaminidase: Bache_0057, Bache_0092, Bache_0470, Bache_1358, Bache_2193, Bache_2793, Bache_2794.
GM3 <=> Lactosylceramide. Lactosylceramide + N-Acetylneuraminate <=> GM3 + H2O (R03491, EC 3.2.1.18). Catalysed by sialidase-1: Bache_2784.
L-Selenocystathionine <=> Selenohomocysteine. L-Selenocystathionine + H2O <=> Selenohomocysteine + Ammonia + Pyruvate (R04941, EC 4.4.1.13). Catalysed by cysteine-S-conjugate beta-lyase: Bache_3317.
Selenohomocysteine <=> L-Selenomethionine. Selenohomocysteine + 5-Methyltetrahydropteroyltri-L-glutamate <=> L-Selenomethionine + Tetrahydropteroyltri-L-glutamate (R09365, EC 2.1.1.13). Catalysed by 5-methyltetrahydrofolate--homocysteine methyltransferase: Bache_3009.
L-Selenomethionine <=> Selenomethionyl-tRNA(Met). ATP + L-Selenomethionine + tRNA(Met) <=> AMP + Diphosphate + Selenomethionyl-tRNA(Met) (R04773, EC 6.1.1.10). Catalysed by methionyl-tRNA synthetase: Bache_0864.
GA2 <=> Lactosylceramide. GA2 + H2O <=> Lactosylceramide + N-Acetyl-D-galactosamine (R03492, EC 3.2.1.52). Catalysed by hexosaminidase: Bache_0057, Bache_0092, Bache_0470, Bache_1358, Bache_2193, Bache_2793, Bache_2794.
2',3'-Cyclic GMP <=> Guanosine 3'-phosphate. 2',3'-Cyclic GMP + H2O <=> Guanosine 3'-phosphate (R05135, EC 3.1.4.16). Catalysed by 2',3'-cyclic-nucleotide 2'-phosphodiesterase / 3'-nucleotidase: Bache_2762.
Guanosine 3'-phosphate <=> Guanosine. Guanosine 3'-phosphate + H2O <=> Guanosine + Orthophosphate (R02148, EC 3.1.3.6). Catalysed by 2',3'-cyclic-nucleotide 2'-phosphodiesterase / 3'-nucleotidase: Bache_2762; 5'/3'-nucleotidase: 5'-nucleotidase.
L-Allothreonine <=> Glycine. L-Allothreonine <=> Glycine + Acetaldehyde (R06171, EC 4.1.2.48). Catalysed by threonine aldolase: Bache_3148.
Linamarin <=> Acetone cyanohydrin. Linamarin + H2O <=> Acetone cyanohydrin + beta-D-Glucose (R10040, EC 3.2.1.21). Catalysed by beta-glucosidase: Bache_0238, Bache_0447, Bache_0522, Bache_0609, Bache_1480, Bache_1668, Bache_R0042.
(S)-2-Aminobutanoate <=> 2-Oxobutanoate. (S)-2-Aminobutanoate + 2-Oxoglutarate <=> 2-Oxobutanoate + L-Glutamate (R10991, EC 2.6.1.42). Catalysed by branched-chain amino acid aminotransferase: Bache_0133.
H. pylori KDO2-lipid IVA <=> Stearoyl-KDO2-lipid IVA. Octadecanoyl-[acyl-carrier protein] + H. pylori KDO2-lipid IVA <=> Stearoyl-KDO2-lipid IVA + Acyl-carrier protein (R12193, EC 2.3.1.-). Catalysed by Kdo2-lipid IVA lauroyltransferase/acyltransferase: Bache_0549.
Daidzin <=> Daidzein. Daidzin + H2O <=> Daidzein + beta-D-Glucose (R13051, EC 3.2.1.21). Catalysed by beta-glucosidase: Bache_0238, Bache_0447, Bache_0522, Bache_0609, Bache_1480, Bache_1668, Bache_R0042.
Acyl-[acyl-carrier protein] + Malonyl-[acyl-carrier protein] <=> 3-Oxoacyl-[acyl-carrier protein] + CO2 + Acyl-carrier protein (R02768, EC 2.3.1.179). Catalysed by 3-oxoacyl-[acyl-carrier-protein] synthase II: Bache_0554.

## Other genes on the map
Bache_2489: ATP synthase F0 subcomplex A subunit [K02108]
Bache_2487: ATP synthase F0 subcomplex B subunit [K02109]
Bache_2488: ATP synthase F0 subcomplex C subunit [K02110]
Bache_2485: ATP synthase F1, alpha subunit [K02111; EC 7.1.2.2, 7.2.2.1]
Bache_2492: ATP synthase F1, beta subunit [K02112; EC 7.1.2.2, 7.2.2.1]
Bache_2486: ATP synthase F1 subcomplex delta subunit [K02113]
Bache_2491: ATP synthase F1 subcomplex epsilon subunit [K02114]
Bache_2484: ATP synthase F1 subcomplex gamma subunit [K02115]
Bache_2013: H+transporting two-sector ATPase alpha/beta subunit central region [K02117; EC 7.1.2.2, 7.2.2.1]
Bache_2014: H+transporting two-sector ATPase alpha/beta subunit central region [K02118]
Bache_2015: H+transporting two-sector ATPase D subunit [K02120]
Bache_2011: H+transporting two-sector ATPase E subunit [K02121]
Bache_2016: V-type ATPase 116 kDa subunit [K02123]
Bache_2017: H+transporting two-sector ATPase C subunit [K02124]
Bache_1339: glucosamine-6-phosphate deaminase [K02564; EC 3.5.99.6]
Bache_2901: LmbE family protein [K02564; EC 3.5.99.6]
Bache_3255: galactosamine 6-phosphate isomerase AgaI [K02564; EC 3.5.99.6]
Bache_0478: Peptidoglycan glycosyltransferase [K03587; EC 3.4.16.4]
Bache_2705: monofunctional biosynthetic peptidoglycan transglycosylase [K03814; EC 2.4.99.28]
Bache_1676: Peptidoglycan glycosyltransferase [K05366; EC 2.4.99.28, 3.4.16.4]
Bache_2444: Peptidoglycan glycosyltransferase [K05366; EC 2.4.99.28, 3.4.16.4]
Bache_1149: peptidoglycan glycosyltransferase [K05515; EC 3.4.16.4]
Bache_0736: D-alanyl-D-alaninecarboxypeptidase/D-alanyl-D-alanine-endopeptidase [K07259; EC 3.4.16.4, 3.4.21.-]

## Modules complete in this genome
Lysine biosynthesis, DAP dehydrogenase pathway, aspartate => lysine (M00526)
Lysine biosynthesis, DAP aminotransferase pathway, aspartate => lysine (M00527)
Valine/isoleucine biosynthesis, pyruvate => valine / 2-oxobutanoate => isoleucine (M00019)
Serine biosynthesis, glycerate-3P => serine (M00020)
Cysteine biosynthesis, serine => cysteine (M00021)
Tryptophan biosynthesis, chorismate => tryptophan (M00023)
Tetrahydrofolate biosynthesis, GTP => THF (M00126)
Histidine biosynthesis, PRPP => histidine (M00026)
De novo pyrimidine biosynthesis, glutamine (+ PRPP) => UMP (M00051)
beta-Oxidation, acyl-CoA synthesis (M00086)
CMP-KDO biosynthesis, ribulose-5P => CMP-KDO (M00063)
C1-unit interconversion, prokaryotes (M00140)
Histidine degradation, histidine => N-formiminoglutamate => glutamate (M00045)
Citrate cycle, first carbon oxidation, oxaloacetate => 2-oxoglutarate (M00010)
Glycolysis, core module involving three-carbon compounds (M00002)
Gluconeogenesis, oxaloacetate => fructose-6P (M00003)
Pentose phosphate pathway (Pentose phosphate cycle) (M00004)
PRPP biosynthesis, ribose-5P => PRPP (M00005)
Pentose phosphate pathway, oxidative phase, glucose-6P => ribulose-5P (M00006)
Glycolysis (Embden-Meyerhof pathway), glucose => pyruvate (M00001)
NAD biosynthesis, aspartate => quinolinate => NAD (M00115)
Pantothenate biosynthesis, valine/L-aspartate => pantothenate (M00119)
Pentose phosphate pathway, non-oxidative phase, fructose-6P => ribose-5P (M00007)
Proline biosynthesis, glutamate => proline (M00015)
Coenzyme A biosynthesis, pantothenate => CoA (M00120)
Cobalamin biosynthesis, cobyrinate a,c-diamide => cobalamin (M00122)
Biotin biosynthesis, pimeloyl-ACP/CoA => biotin (M00123)
Isoleucine biosynthesis, pyruvate => 2-oxobutanoate (M00535)
Glycine cleavage system (M00621)
F-type ATPase, prokaryotes and chloroplasts (M00157)
Phosphate acetyltransferase-acetate kinase pathway, acetyl-CoA => acetate (M00579)
Leucine biosynthesis, 2-oxoisovalerate => 2-oxoisocaproate (M00432)
Fatty acid biosynthesis, elongation (M00083)
Pyruvate oxidation, pyruvate => acetyl-CoA (M00307)
Phosphatidylethanolamine (PE) biosynthesis, PA => PS => PE (M00093)
CAM (Crassulacean acid metabolism), light (M00169)
Glycogen degradation, glycogen => glucose-6P (M00855)
dTDP-L-Rha biosynthesis, Glc-1P => dTDP-L-Rha (M00793)
Lipoic acid biosynthesis, plants and bacteria, octanoyl-ACP => dihydrolipoyl-E2/H (M00881)
UDP-L-FucNAc biosynthesis, UDP-GlcNAc => UDP-L-FucNAc (M00923)
GDP-L-Fuc biosynthesis, GDP-Man => GDP-L-Fuc (M01016)
PreQ1 biosynthesis, GTP => 7-Aminomethyl-7-deazaguanine (M00988)
UDP-GlcA/GalA biosynthesis, UDP-Glc => UDP-GlcA => UDP-GalA (M00999)
UDP-ManNAcA biosynthesis, UDP-GlcNAc => UDP-ManNAcA (M01014)
GDP-L-Fuc biosynthesis, L-Fuc => GDP-L-Fuc (M01001)
GDP-Man biosynthesis, Fru-6P => GDP-Man (M01000)

## Related pathways
Glycolysis / Gluconeogenesis; Citrate cycle (TCA cycle); Pentose phosphate pathway; Pentose and glucuronate interconversions; Fructose and mannose metabolism; Galactose metabolism; Ascorbate and aldarate metabolism; Fatty acid biosynthesis; Ubiquinone and other terpenoid-quinone biosynthesis; Oxidative phosphorylation; Arginine biosynthesis; Purine metabolism; Pyrimidine metabolism; Alanine, aspartate and glutamate metabolism; Glycine, serine and threonine metabolism; Monobactam biosynthesis; Cysteine and methionine metabolism; Valine, leucine and isoleucine degradation; Valine, leucine and isoleucine biosynthesis; Lysine biosynthesis; Lysine degradation; Arginine and proline metabolism; Carbapenem biosynthesis; Histidine metabolism; Tyrosine metabolism; Phenylalanine metabolism; Benzoate degradation; Phenylalanine, tyrosine and tryptophan biosynthesis; Novobiocin biosynthesis; beta-Alanine metabolism; Taurine and hypotaurine metabolism; Selenocompound metabolism; Cyanoamino acid metabolism; D-Amino acid metabolism; Glutathione metabolism; Starch and sucrose metabolism; Other glycan degradation; Amino sugar and nucleotide sugar metabolism; Streptomycin biosynthesis; Polyketide sugar unit biosynthesis; Acarbose and validamycin biosynthesis; Lipopolysaccharide biosynthesis; O-Antigen nucleotide sugar biosynthesis; Exopolysaccharide biosynthesis; Peptidoglycan biosynthesis; Teichoic acid biosynthesis; Glycerolipid metabolism; Inositol phosphate metabolism; Glycerophospholipid metabolism; Sphingolipid metabolism; Pyruvate metabolism; Glyoxylate and dicarboxylate metabolism; Propanoate metabolism; Butanoate metabolism; C5-Branched dibasic acid metabolism; One carbon pool by folate; Methane metabolism; Carbon fixation by Calvin cycle; Other carbon fixation pathways; Thiamine metabolism; Riboflavin metabolism; Vitamin B6 metabolism; Nicotinate and nicotinamide metabolism; Pantothenate and CoA biosynthesis; Biotin metabolism; Lipoic acid metabolism; Folate biosynthesis; Porphyrin metabolism; Terpenoid backbone biosynthesis; Nitrogen metabolism; Sulfur metabolism; Degradation of flavonoids; Biosynthesis of various plant secondary metabolites
